One subsystem of KG4_re.fbamodel (YunliEricHsieh/IMIC), a genome-scale metabolic model of an organism or community that the file does not name: 24 reactions and 19 genes.
The model file names no subsystems; reactions are grouped by the subsystem or pathway that their identifiers have in BiGG, VMH, KEGG or MetaCyc, so a group may be only a fragment of its pathway.

1. Ammonia transport via diffusion
   NH3 [extracellular space] ⇌ NH3 [cytosol]
   Genes: gene-HLX46_RS10500
   Rhea 28749; MetaNetX MNXR101950

2. L-lactate reversible transport via proton symport
   H+ [extracellular space] + L-Lactate [extracellular space] ⇌ H+ [cytosol] + L-Lactate [cytosol]
   Genes: gene-HLX46_RS01810
   MetaNetX MNXR101277

3. CO2 transporter via diffusion
   CO2 [extracellular space] ⇌ CO2 [cytosol]
   MetaNetX MNXR96810

4. Proton sodium antiport
   2 H+ [cytosol] + Na+ [extracellular space] ⇌ 2 H+ [extracellular space] + Na+ [cytosol]
   Genes: (gene-HLX46_RS01045 and gene-HLX46_RS01920) or gene-HLX46_RS08755 or gene-HLX46_RS06815 or gene-HLX46_RS12485 or gene-HLX46_RS06455 or gene-HLX46_RS06455 or gene-HLX46_RS03630
   MetaNetX MNXR101803

5. glycine transport in/out via proton symport, EC 2.A.3.1.-
   Glycine [extracellular space] + H+ [extracellular space] ⇌ Glycine [cytosol] + H+ [cytosol]
   Genes: gene-HLX46_RS10075
   MetaNetX MNXR100368

6. Na+/Proline-L symporter
   L-Proline [extracellular space] + Na+ [extracellular space] ⇌ L-Proline [cytosol] + Na+ [cytosol]
   Genes: gene-HLX46_RS01740
   MetaNetX MNXR103197

7. Proline-specific permease
   H+ [extracellular space] + GABA [extracellular space] ⇌ H+ [cytosol] + GABA [cytosol]
   Genes: gene-HLX46_RS09935
   MetaNetX MNXR94994

8. Transport of citrate, extracellular, EC 2.A.1.6.-
   H+ [extracellular space] + Citrate [extracellular space] ⇌ H+ [cytosol] + Citrate [cytosol]
   Genes: gene-HLX46_RS04645 and gene-HLX46_RS12335
   MetaNetX MNXR96746

9. D-serine transport via proton symport, EC 2.A.3.1.-
   H+ [extracellular space] + D-Serine [extracellular space] ⇌ H+ [cytosol] + D-Serine [cytosol]
   Genes: gene-HLX46_RS10075
   MetaNetX MNXR97798

10. L-alanine transport in via proton symport
   L-Alanine [extracellular space] + H+ [extracellular space] ⇌ L-Alanine [cytosol] + H+ [cytosol]
   Genes: gene-HLX46_RS10460
   MetaNetX MNXR95704

11. choline transport via proton symport (periplasm)
   H+ [extracellular space] + Choline [extracellular space] ⇌ H+ [cytosol] + Choline [cytosol]
   Genes: gene-HLX46_RS01900 and gene-HLX46_RS12545 and gene-HLX46_RS11275
   MetaNetX MNXR96692

12. Uracil permease, EC 2.A.40.-.-
   H+ [extracellular space] + Uracil [extracellular space] ⇌ H+ [cytosol] + Uracil [cytosol]
   Genes: gene-HLX46_RS02505
   MetaNetX MNXR105148

13. Methanol diffusion
   Methanol [extracellular space] ⇌ Methanol [cytosol]
   MetaNetX MNXR101464

14. spermidine transport in via proton antiport
   H+ [extracellular space] + Spermidine [cytosol] ⇌ H+ [cytosol] + Spermidine [extracellular space]
   MetaNetX MNXR104497

15. S-adenosylmethionine permease SAM3
   S-Adenosyl-L-methionine [extracellular space] + H+ [extracellular space] ⇌ S-Adenosyl-L-methionine [cytosol] + H+ [cytosol]
   MetaNetX MNXR95810

16. Biotin uptake
   H+ [extracellular space] + BIOT [extracellular space] ⇌ H+ [cytosol] + BIOT [cytosol]
   MetaNetX MNXR96334

17. L-glutamine reversible transport via proton symport
   L-Glutamine [extracellular space] + H+ [extracellular space] ⇌ H+ [cytosol] + L-Glutamine [cytosol]
   MetaNetX MNXR100260

18. Thiamine transporter
   Thiamin [extracellular space] + H+ [extracellular space] ⇌ Thiamin [cytosol] + H+ [cytosol]
   MetaNetX MNXR138863

19. Nicotinate transport (Plasma membrane)
   Niacin [extracellular space] ⇌ Niacin [cytosol]
   MetaNetX MNXR101808

20. Cob(1)alamin transport via ABC system (periplasm), EC 3.6.3.33
   Cbl [extracellular space] + H2O [cytosol] + ATP [cytosol] ⇌ ADP [cytosol] + Cbl [cytosol] + Phosphate [cytosol] + H+ [cytosol]
   MetaNetX MNXR135737, MNXR96471

21. Pantothenate reversible transport via proton symport
   H+ [extracellular space] + PAN [extracellular space] ⇌ PAN [cytosol] + H+ [cytosol]
   MetaNetX MNXR103053

22. L-cysteine reversible transport via proton symport
   H+ [extracellular space] + L-Cysteine [extracellular space] ⇌ L-Cysteine [cytosol] + H+ [cytosol]
   MetaNetX MNXR97027

23. Transport of putrescine, extracellular
   H+ [extracellular space] + Putrescine [extracellular space] ⇌ H+ [cytosol] + Putrescine [cytosol]
   MetaNetX MNXR103340

24. L-valine transport in via proton symport
   H+ [extracellular space] + L-Valine [extracellular space] ⇌ H+ [cytosol] + L-Valine [cytosol]
   MetaNetX MNXR105188

Subsystem: Transport, extracellular